# Phenylalanine metabolism - Nostoc sp. UHCC 0926
KEGG pathway nosq00360
Organism: Nostoc sp. UHCC 0926 (Prokaryotes > Bacteria > Cyanobacteriota > Nostoc)
Derived from the reference map by orthology, which does not show that the pathway is active here.
Only part of this genome's gene assignments is listed here.
Class: Metabolism > Amino acid metabolism

Reactions:
Phenylpyruvate <=> 2-Hydroxy-3-phenylpropenoate (R01378, EC 5.3.2.1). Catalysed by phenylpyruvate tautomerase: PQG02_22680.
